One subsystem of 1897016.0 (lanl/friendlyNets), a genome-scale metabolic model of Roseburia sp. CAG:10041_57: 23 reactions and 11 genes.
The model file names no subsystems; reactions are grouped by the subsystem or pathway that their identifiers have in BiGG, VMH, KEGG or MetaCyc, so a group may be only a fragment of its pathway.

reaction | equation | compartment | EC | gene rule | PMID
(3R)-3-Hydroxybutanoyl-[acyl-carrier-protein] hydro-lyase | (R)-3-Hydroxyoctanoyl-[acyl-carrier protein] <=> (2E)-Octenoyl-[acp] + H2O | cytosol | 2.3.1.85, 2.3.1.86, 4.2.1.58 | OLA59520.1 | -
(3R)-3-Hydroxybutanoyl-[acyl-carrier-protein] hydro-lyase | (R)-3-Hydroxybutanoyl-[acyl-carrier protein] <=> But-2-enoyl-[acyl-carrier protein] + H2O | cytosol | 4.2.1.58 | OLA59520.1 | -
(3R)-3-Hydroxypalmitoyl-[acyl-carrier-protein] hydro-lyase | HMA <=> (2E)-Tetradecenoyl-[acp] + H2O | cytosol | 2.3.1.85, 2.3.1.86, 4.2.1.59 | OLA59520.1 | -
(3R)-3-Hydroxypalmitoyl-[acyl-carrier-protein]:NADP+ oxidoreductase | R-3-hydroxypalmitoyl-acyl-carrierprotein- + NADP <=> 3-oxohexadecanoyl-acp + NADPH | cytosol | 1.1.1.100, 2.3.1.85, 2.3.1.86 | OLA59489.1 | -
(3R)-3-Hydroxydodecanoyl-[acyl-carrier-protein]:NADP+ oxidoreductase | D-3-Hydroxydodecanoyl-[acp] + NADP <=> NADPH + 3-oxododecanoyl-acp | cytosol | 1.1.1.100, 2.3.1.85, 2.3.1.86 | OLA59489.1 | -
(3R)-3-Hydroxydecanoyl-[acyl-carrier-protein]:NADP+ oxidoreductase | (R)-3-Hydroxydecanoyl-[acyl-carrier protein] + NADP <=> 3-oxodecanoyl-acp + NADPH + H+ | cytosol | 1.1.1.100, 2.3.1.85, 2.3.1.86 | OLA59489.1 | -
(3R)-3-Hydroxyhexanoyl-[acyl-carrier-protein]:NADP+ oxidoreductase | D-3-Hydroxyhexanoyl-[acp] + NADP <=> NADPH + 3-Oxohexanoyl-[acp] | cytosol | 1.1.1.100, 2.3.1.85, 2.3.1.86 | OLA59489.1 | -
(3R)-3-Hydroxybutanoyl-[acyl-carrier-protein] hydro-lyase | D-3-Hydroxyhexanoyl-[acp] <=> (2E)-Hexenoyl-[acp] + H2O | cytosol | 2.3.1.85, 2.3.1.86, 4.2.1.58 | OLA59520.1 | -
(3R)-3-Hydroxybutanoyl-[acyl-carrier protein]:NADP+ oxidoreductase | NADP + (R)-3-Hydroxybutanoyl-[acyl-carrier protein] <=> NADPH + Acetoacetyl-ACP | cytosol | 1.1.1.100, 2.3.1.85, 2.3.1.86 | OLA59489.1 | -
(3R)-3-Hydroxytetradecanoyl-[acyl-carrier-protein]:NADP+ oxidoreductase | NADP + HMA <=> NADPH + 3-oxotetradecanoyl-acp | cytosol | 1.1.1.100, 2.3.1.85, 2.3.1.86 | OLA59489.1 | -
(3R)-3-Hydroxybutanoyl-[acyl-carrier-protein] hydro-lyase | D-3-Hydroxydodecanoyl-[acp] <=> (2E)-Dodecenoyl-[acp] + H2O | cytosol | 2.3.1.85, 2.3.1.86, 4.2.1.58 | OLA59520.1 | -
Acetyl-CoA:carbon-dioxide ligase (ADP-forming) | ATP + Acetyl-CoA + H2CO3 => ADP + Phosphate + H+ + Malonyl-CoA | cytosol | 6.4.1.2 | OLA61554.1 or OLA61552.1 or OLA59487.1 or OLA61552.1 | -
Malonyl-CoA:[acyl-carrier-protein] S-malonyltransferase | H+ + Malonyl-CoA + ACP <=> CoA + Malonyl-acyl-carrierprotein- | cytosol | 2.3.1.39, 2.3.1.85, 2.3.1.86 | OLA59492.1 or OLA58739.1 or OLA62504.1 or OLA59490.1 | -
butyryl-[acyl-carrier protein]:malonyl-[acyl-carrier-protein] C-acyltransferase (decarboxylating) | Butyryl-ACP + Malonyl-acyl-carrierprotein- => 3-Oxohexanoyl-[acp] + CO2 + ACP | cytosol | 2.3.1.179, 2.3.1.180, 2.3.1.41 | OLA59488.1 | -
acetyl-CoA:[acyl-carrier-protein] S-acetyltransferase | Acetyl-CoA + ACP <=> CoA + Acetyl-ACP | cytosol | 2.3.1.179, 2.3.1.180, 2.3.1.38 | OLA59492.1 or OLA58739.1 or OLA62504.1 | -
Acyl-[acyl-carrier-protein]:malonyl-[acyl-carrier-protein] C-acyltransferase (decarboxylating) | Acetyl-ACP + Malonyl-acyl-carrierprotein- => CO2 + Acetoacetyl-ACP + ACP | cytosol | 2.3.1.179, 2.3.1.180, 2.3.1.41 | OLA59488.1 | -
hexanoyl-[acyl-carrier protein]:malonyl-[acyl-carrier-protein] C-acyltransferase (decarboxylating) | Hexanoyl-ACP + H+ + Malonyl-acyl-carrierprotein- => 3-oxooctanoyl-acp + CO2 + ACP | cytosol | 2.3.1.179, 2.3.1.180, 2.3.1.41 | OLA59488.1 | -
(3R)-3-Hydroxyoctanoyl-[acyl-carrier-protein]:NADP+ oxidoreductase | NADP + (R)-3-Hydroxyoctanoyl-[acyl-carrier protein] <=> NADPH + H+ + 3-oxooctanoyl-acp | cytosol | 1.1.1.100, 2.3.1.85, 2.3.1.86 | OLA59489.1 | -
FabH | Acetyl-CoA + Malonyl-acyl-carrierprotein- => Acetoacetyl-ACP + CoA + CO2 | cytosol | 2.3.1.180 | OLA59485.1 | -
Decanoyl-[acyl-carrier protein]:malonyl-[acyl-carrier-protein] C-acyltransferase (decarboxylating) | Decanoyl-ACP + Malonyl-acyl-carrierprotein- => 3-oxododecanoyl-acp + CO2 + ACP | cytosol | 2.3.1.179, 2.3.1.180, 2.3.1.41 | OLA59488.1 | -
dodecanoyl-[acyl-carrier-protein]:malonyl-[acyl-carrier-protein] C-acyltransferase (decarboxylating) | Dodecanoyl-ACP + Malonyl-acyl-carrierprotein- => 3-oxotetradecanoyl-acp + CO2 + ACP | cytosol | 2.3.1.179, 2.3.1.180, 2.3.1.41 | OLA59488.1 | -
Tetradecanoyl-[acyl-carrier protein]:malonyl-[acyl-carrier-protein] C-acyltransferase (decarboxylating) | Myristoyl-ACP + Malonyl-acyl-carrierprotein- => CO2 + 3-oxohexadecanoyl-acp + ACP | cytosol | 2.3.1.179, 2.3.1.180, 2.3.1.41 | OLA59488.1 | -
Octanoyl-[acyl-carrier protein]:malonyl-[acyl-carrier-protein] C-acyltransferase (decarboxylating) | Octanoyl-ACP + Malonyl-acyl-carrierprotein- => CO2 + 3-oxodecanoyl-acp + ACP | cytosol | 2.3.1.179, 2.3.1.180, 2.3.1.41 | OLA59488.1 | -

Subsystem: Fatty acid biosynthesis